De Novo Triacylglycerol Biosynthesis TG(i-15:0/i-17:0/18:3(6Z,9Z,12Z)) (SMP0085638, PW086657)

Organism: Caenorhabditis elegans
Category: Metabolite Pathway / Metabolic

Summary
A triglyceride (TG, triacylglycerol, TAG, or triacylglyceride) is an ester derived from glycerol and three fatty acids. Triglycerides are the main constituents of body fat in humans and other animals, as well as vegetable fat (Wikipedia). De novo biosynthesis of triglycerides is also known as the phosphatidic acid pathway. All membrane-localized enzymes are coloured dark green in the image. First, dihydroxyacetone phosphate (or glycerone phosphate) from glycolysis is used by the cytoplasmic enzyme glycerol-3-phosphate dehydrogenase [NAD(+)] to synthesize sn-glycerol 3-phosphate. Second, the mitochondrial outer membrane enzyme glycerol-3-phosphate acyltransferase esterifies an acyl-group to the sn-1 position of sn-glycerol 3-phosphate to form 1-acyl-sn-glycerol 3-phosphate (lysophosphatidic acid or LPA). The next three steps are localized to the endoplasmic reticulum membrane. The enzyme 1-acyl-sn-glycerol-3-phosphate acyltransferase converts LPA into phosphatidic acid (1,2-diacyl-sn-glycerol 3-phosphate) by esterifying an acyl-group to the sn-2 position of the glycerol backbone. Next, phosphatidate phosphatase catalyzes the conversion of phosphatidic acid into diacylglycerol. Last, the enzyme diacylglycerol O-acyltransferase synthesizes triacylglycerol from diacylglycerol and a fatty acyl-CoA.

Proteins
Probable glycerol-3-phosphate dehydrogenase 2 (gpdh-2, P34517); O-acyltransferase (mboa-2, Q9NCE1); LiPIN (Mammalian lipodystrophy associated) homolog (lpin-1, Q9XXT5); Putative 1-acyl-sn-glycerol-3-phosphate acyltransferase acl-1 (acl-1, Q93841); Probable glycerol-3-phosphate acyltransferase, mitochondrial (acl-6, Q22949)

Metabolites
Coenzyme A; DG(i-15:0/i-17:0/0:0); Dihydroxyacetone phosphate; Glycerol 3-phosphate; Hydrogen Ion; Isoheptadecanoyl-CoA; Isopentadecanoyl-CoA; LPA(i-15:0/0:0); NAD; NADH; PA(i-15:0/i-17:0); Phosphate; TG(i-15:0/i-17:0/18:3(6Z,9Z,12Z)); Water; gamma-Linolenoyl-CoA

Reactions and transport
1. NADH + Dihydroxyacetone phosphate + Hydrogen Ion => NAD + Glycerol 3-phosphate; enzyme: Glycerol-3-phosphate dehydrogenase [NAD(+)], cytoplasmic (gpdh-2)
2. Isopentadecanoyl-CoA + Glycerol 3-phosphate => Coenzyme A + LPA(i-15:0/0:0); enzyme: Probable glycerol-3-phosphate acyltransferase, mitochondrial (acl-6)
3. Transport: LPA(i-15:0/0:0) [Mitochondrial Outer Membrane] => LPA(i-15:0/0:0) [Endoplasmic Reticulum Membrane]
4. LPA(i-15:0/0:0) + Isoheptadecanoyl-CoA => Coenzyme A + PA(i-15:0/i-17:0); enzyme: Putative 1-acyl-sn-glycerol-3-phosphate acyltransferase acl-1 (acl-1)
5. PA(i-15:0/i-17:0) + Water => Phosphate + DG(i-15:0/i-17:0/0:0); enzyme: LiPIN (Mammalian lipodystrophy associated) homolog (lpin-1)
6. gamma-Linolenoyl-CoA + DG(i-15:0/i-17:0/0:0) => TG(i-15:0/i-17:0/18:3(6Z,9Z,12Z)) + Coenzyme A; enzyme: O-acyltransferase (mboa-2)

Linked pathways
Glycolysis via Dihydroxyacetone phosphate

References
PMID 8944226, PMID 28978773, PMID 26121959, PMID 7906398, PMID 9851916, PMID 11171173